One subsystem of Path2Models BMID000000142434, a genome-scale metabolic model of Propionibacterium acnes HL096PA1: 13 reactions and 5 genes.
The model assigns no subsystems; reactions are grouped by the KEGG pathway of their KEGG reaction, so a group may be only a fragment of its pathway. Arrows are two-way because the pipeline did not curate directions.

- 2 H(+) + NADH(2-) + succinate(2-) ⇌ 4-oxobutanoate + H2O + NAD(+) in the intracellular. Succinate-semialdehyde:NAD+ oxidoreductase (EC 1.2.1.16, 1.2.1.24), encoded by PAGK_0076.
- 2 H(+) + succinate(2-) + NADPH ⇌ 4-oxobutanoate + H2O + NADP(+) in the intracellular. Succinate-semialdehyde:NADP+ oxidoreductase (EC 1.2.1.16, 1.2.1.79), encoded by PAGK_0076.
- H2O + dioxygen + L-Normetanephrine ⇌ NH4(+) + 3-methoxy-4-hydroxyphenylglycolaldehyde + hydrogen peroxide in the intracellular. L-Normetanephrine:oxygen oxidoreductase (deaminating) (copper-containing) (EC 1.4.3.4), encoded by PAGK_0281.
- H(+) + H2O + dioxygen + Metanephrine ⇌ H(+) + 3-methoxy-4-hydroxyphenylglycolaldehyde + hydrogen peroxide + methylammonium in the intracellular. L-Metanephrine:oxygen oxidoreductase (deaminating) (flavin-containing) (EC 1.4.3.4), encoded by PAGK_0281.
- H2O + R-adrenaline + dioxygen ⇌ 3,4-dihydroxymandelaldehyde + hydrogen peroxide + methylammonium in the intracellular. 4-[(1R)-1-Hydroxy-2-(methylamino)ethyl]-1,2-benzenediol:oxygen oxidoreductase(deaminating)(flavin-containing) (EC 1.4.3.4), encoded by PAGK_0281.
- H(+) + H2O + dioxygen + noradrenaline ⇌ H(+) + NH4(+) + 3,4-dihydroxymandelaldehyde + hydrogen peroxide in the intracellular. 4-[(1R)-2-Amino-1-hydroxyethyl]-1,2-benzenediol:oxygen oxidoreductase(deaminating)(flavin-containing) (EC 1.4.3.4), encoded by PAGK_0281.
- H2O + dopamine + dioxygen ⇌ 3,4-dihydroxyphenylacetaldehyde + NH4(+) + hydrogen peroxide in the intracellular. 4-(2-Aminoethyl)-1,2-benzenediol:oxygen oxidoreductase(deaminating)(flavin-containing) (EC 1.4.3.21, 1.4.3.4, 1.4.3.6, 1.4.9.2), encoded by PAGK_0281.
- H2O + 3-methoxytyramine + dioxygen ⇌ NH4(+) + hydrogen peroxide + (4-hydroxy-3-methoxyphenyl)acetaldehyde in the intracellular. 3-Methoxytyramine:oxygen oxidoreductase (deaminating) (copper-containing) (EC 1.4.3.4), encoded by PAGK_0281.
- H2O + dioxygen + tyramine ⇌ NH4(+) + hydrogen peroxide + (4-hydroxyphenyl)acetaldehyde in the intracellular. Tyramine:oxygen oxidoreductase(deaminating)(flavin-containing) (EC 1.4.3.21, 1.4.3.22, 1.4.3.4, 1.4.3.6, 1.4.9.2), encoded by PAGK_0281.
- H(+) + H2O + dioxygen + L-tyrosine zwitterion ⇌ H(+) + NH4(+) + 3-(4-hydroxyphenyl)pyruvate + hydrogen peroxide in the intracellular. L-Tyrosine:oxygen oxidoreductase (deaminating) (EC 1.4.3.2), encoded by PAGK_0031 or PAGK_1000.
- 2-oxoglutarate + L-tyrosine zwitterion ⇌ 3-(4-hydroxyphenyl)pyruvate + L-glutamate in the intracellular. L-tyrosine:2-oxoglutarate aminotransferase (EC 2.6.1.1, 2.6.1.5, 2.6.1.57, 2.6.1.9), encoded by PAGK_0031 or PAGK_1000.
- pyruvate + L-tyrosine zwitterion ⇌ 3-(4-hydroxyphenyl)pyruvate + L-alanine zwitterion in the intracellular. L-tyrosine:pyruvate aminotransferase (EC 2.6.1.58), encoded by PAGK_0031 or PAGK_1000.
- 3-maleylpyruvate ⇌ 3-fumarylpyruvate in the intracellular. 3-Maleylpyruvate cis-trans-isomerase (EC 5.2.1.2, 5.2.1.4), encoded by PAGK_1327.

Genes: PAGK_0076, PAGK_0281, PAGK_1327, PAGK_0031, PAGK_1000

Subsystem: Tyrosine metabolism